E. coli iJR904 (bioasp/meneco-pp): Glycolysis / Gluconeogenesis
Organism: an organism or community that the file does not name
10 reactions.
The model file names no subsystems; reactions are grouped by the subsystem or pathway that their identifiers have in BiGG, VMH, KEGG or MetaCyc, so a group may be only a fragment of its pathway.

1. Enolase (ENO), EC 4.2.1.11
   D-Glycerate 2-phosphate <=> Phosphoenolpyruvate + H2O  (cytosol)

2. Glucose-1-phosphatase (G1PPpp), EC 3.1.3.10
   D-Glucose 1-phosphate + H2O => glc-D + Phosphate  (periplasm)

3. Glycogen phosphorylase (GLCP2), EC 2.4.1.1
   Branching glycogen + Phosphate => D-Glucose 1-phosphate  (cytosol)

4. Glucose-1-phosphate adenylyltransferase (GLGC), EC 2.7.7.27
   ATP C10H12N5O13P3 + D-Glucose 1-phosphate + H+ => ADPglucose C16H23N5O15P2 + Diphosphate  (cytosol)

5. Phosphoglycerate mutase (PGM), EC 5.4.2.1, 5.4.2.11, 5.4.2.12
   D-Glycerate 2-phosphate <=> 3-Phospho-D-glycerate  (cytosol)

6. Phosphoglycerate kinase (PGK), EC 2.7.2.3
   3-Phospho-D-glycerate + ATP C10H12N5O13P3 <=> ADP C10H12N5O10P2 + 3-Phospho-D-glyceroyl phosphate  (cytosol)

7. Glyceraldehyde-3-phosphate dehydrogenase (GAPD), EC 1.2.1.12, 1.2.1.59
   Glyceraldehyde 3-phosphate + NAD+ + Phosphate <=> H+ + 3-Phospho-D-glyceroyl phosphate + NADH  (cytosol)

8. Triose-phosphate isomerase (TPI), EC 5.3.1.1
   Dihydroxyacetone phosphate <=> Glyceraldehyde 3-phosphate  (cytosol)

9. Glucose-6-phosphate phosphatase (G6PP), EC 3.1.3.58, 3.1.3.9
   D-Glucose 6-phosphate + H2O => Phosphate + glc-D  (cytosol)

10. Hexokinase (D-glucose:ATP) (HEX1), EC 2.7.1.1, 2.7.1.2
   ATP C10H12N5O13P3 + glc-D => ADP C10H12N5O10P2 + H+ + D-Glucose 6-phosphate  (cytosol)